One subsystem of bin78.mdl (vicru93/Community-scale-metabolic-modelling-in-AD), a genome-scale metabolic model of an organism or community that the file does not name: 3 reactions and 14 genes.
The model file names no subsystems; reactions are grouped by the subsystem or pathway that their identifiers have in BiGG, VMH, KEGG or MetaCyc, so a group may be only a fragment of its pathway.

- Acetate + Butyryl-CoA => Acetyl-CoA + Butyrate in the cytosol. Butanoyl-CoA:acetate CoA-transferase (EC 2.8.3.8), encoded by (bin78.fa_assembly.RAST.CDS.1908_mRNA and bin78.fa_assembly.RAST.CDS.1908) or (bin78.fa_assembly.RAST.CDS.1909_mRNA and bin78.fa_assembly.RAST.CDS.1920 and bin78.fa_assembly.RAST.CDS.1909 and bin78.fa_assembly.RAST.CDS.1920_mRNA) or (bin78.fa_assembly.RAST.CDS.1919 and bin78.fa_assembly.RAST.CDS.1919_mRNA). Rhea 30074; KEGG R01179; MetaNetX MNXR106854.
- ATP + CoA + Acetoacetate => PPi + AMP + H+ + Acetoacetyl-CoA in the cytosol. Acetoacetate:CoA ligase (AMP-forming) (EC 6.2.1.16), encoded by bin78.fa_assembly.RAST.CDS.1030 and bin78.fa_assembly.RAST.CDS.1101_mRNA and bin78.fa_assembly.RAST.CDS.1101 and bin78.fa_assembly.RAST.CDS.1030_mRNA. Rhea 16120; KEGG R01357; MetaNetX MNXR95136.
- H+ + (2S)-2-hydroxy-2-methyl-3-oxobutanoate => CO2 + (-)-acetoin in the cytosol. (S)-2-Hydroxy-2-methyl-3-oxobutanoate carboxy-lyase (EC 4.1.1.5), encoded by bin78.fa_assembly.RAST.CDS.1379_mRNA and bin78.fa_assembly.RAST.CDS.1379. Rhea 21583, 21581; KEGG R02948; MetaNetX MNXR95270.

Genes: bin78.fa_assembly.RAST.CDS.1908_mRNA, bin78.fa_assembly.RAST.CDS.1908, bin78.fa_assembly.RAST.CDS.1909_mRNA, bin78.fa_assembly.RAST.CDS.1920, bin78.fa_assembly.RAST.CDS.1909, bin78.fa_assembly.RAST.CDS.1920_mRNA, bin78.fa_assembly.RAST.CDS.1919, bin78.fa_assembly.RAST.CDS.1919_mRNA, bin78.fa_assembly.RAST.CDS.1030, bin78.fa_assembly.RAST.CDS.1101_mRNA, bin78.fa_assembly.RAST.CDS.1101, bin78.fa_assembly.RAST.CDS.1030_mRNA, bin78.fa_assembly.RAST.CDS.1379_mRNA, bin78.fa_assembly.RAST.CDS.1379

Subsystem: Butanoate metabolism